Lysine degradation - Wolbachia endosymbiont of Drosophila melanogaster
KEGG pathway wol00310
Organism: Wolbachia endosymbiont of Drosophila melanogaster (Prokaryotes > Bacteria > Alphaproteobacteria > Wolbachia)
Derived from the reference map by orthology, which does not show that the pathway is active here.
Class: Metabolism > Amino acid metabolism

[Reactions]
[Dihydrolipoyllysine-residue succinyltransferase] S-glutaryldihydrolipoyllysine => Glutaryl-CoA. Glutaryl-CoA + Enzyme N6-(dihydrolipoyl)lysine <=> CoA + [Dihydrolipoyllysine-residue succinyltransferase] S-glutaryldihydrolipoyllysine (R02571, EC 2.3.1.61). Catalysed by 2-oxoglutarate dehydrogenase E2 component (dihydrolipoamide succinyltransferase): sucB (WD_0544).
Enzyme N6-(dihydrolipoyl)lysine => Enzyme N6-(lipoyl)lysine. Enzyme N6-(dihydrolipoyl)lysine + NAD+ <=> Enzyme N6-(lipoyl)lysine + NADH + H+ (R07618, EC 1.8.1.4). Catalysed by dihydrolipoyl dehydrogenase: lpdA (WD_0325), lpdA (WD_0751).
